Pathway: Lysine degradation - Pseudomonas syringae pv. tagetis
KEGG pathway psyi00310
Organism: Pseudomonas syringae pv. tagetis (Prokaryotes > Bacteria > other Gammaproteobacteria > Pseudomonas)
Derived from the reference map by orthology, which does not show that the pathway is active here.
Class: Metabolism > Amino acid metabolism

[Lysine degradation, bacteria, L-lysine => glutarate => succinate/acetyl-CoA (module M00957, complete in this genome)]
Step 1: L-Lysine => 5-Aminopentanamide. L-Lysine + Oxygen <=> 5-Aminopentanamide + CO2 + H2O (R00449, EC 1.13.12.2). Catalysed by lysine 2-monooxygenase: MME58_23860.
Step 2: 5-Aminopentanamide => 5-Aminopentanoate. 5-Aminopentanamide + H2O <=> 5-Aminopentanoate + Ammonia (R02273, EC 3.5.1.30). Catalysed by 5-aminopentanamidase: MME58_23865.
Step 3: 5-Aminopentanoate <=> 5-Oxopentanoate. 5-Aminopentanoate + 2-Oxoglutarate <=> 5-Oxopentanoate + L-Glutamate (R02274, EC 2.6.1.48). Catalysed by 4-aminobutyrate aminotransferase / (S)-3-amino-2-methylpropionate transaminase / 5-aminovalerate transaminase: gabT (MME58_00375); 5-aminovalerate/4-aminobutyrate aminotransferase: gabT (MME58_00080).
Step 4: 5-Oxopentanoate <=> Glutarate. 5-Oxopentanoate + NAD+ + H2O <=> Glutarate + NADH + H+ (R02401, EC 1.2.1.20). Catalysed by succinate-semialdehyde dehydrogenase / glutarate-semialdehyde dehydrogenase: MME58_12700, gabD (MME58_00085), MME58_00385.
Step 5: Glutarate + 2-Oxoglutarate => (S)-2-Hydroxyglutarate + Succinate. Reaction R12216. No gene is listed for this step.
Step 6: (S)-2-Hydroxyglutarate => 2-Oxoglutarate. (S)-2-Hydroxyglutarate + Quinone <=> 2-Oxoglutarate + Hydroquinone (R12217, EC 1.1.5.13). Catalysed by (S)-2-hydroxyglutarate dehydrogenase: lhgO (MME58_27230).
Step 7: From the product of step 4: Glutarate => Glutaryl-CoA. Glutarate + Succinyl-CoA <=> Glutaryl-CoA + Succinate (R13035, EC 2.8.3.-). Catalysed by glutaryl-CoA transferase: MME58_25655.
Step 8: Glutaryl-CoA => Crotonoyl-CoA. Glutaryl-CoA + Electron-transferring flavoprotein <=> Crotonoyl-CoA + Reduced electron-transferring flavoprotein + CO2 (R02488, EC 1.3.8.6). Catalysed by glutaryl-CoA dehydrogenase: MME58_25660.
Step 9: Crotonoyl-CoA => (S)-3-Hydroxybutanoyl-CoA. (S)-3-Hydroxybutanoyl-CoA <=> Crotonoyl-CoA + H2O (R03026, EC 4.2.1.17). Catalysed by enoyl-CoA hydratase: MME58_15435; 3-hydroxyacyl-CoA dehydrogenase / enoyl-CoA hydratase / 3-hydroxybutyryl-CoA epimerase / enoyl-CoA isomerase: fadB (MME58_16865).
Step 10: (S)-3-Hydroxybutanoyl-CoA <=> Acetoacetyl-CoA. (S)-3-Hydroxybutanoyl-CoA + NAD+ <=> Acetoacetyl-CoA + NADH + H+ (R01975, EC 1.1.1.35). Catalysed by 3-hydroxyacyl-CoA dehydrogenase / enoyl-CoA hydratase / 3-hydroxybutyryl-CoA epimerase / enoyl-CoA isomerase: fadB.
Step 11: Acetoacetyl-CoA => Acetyl-CoA. 2 Acetyl-CoA <=> CoA + Acetoacetyl-CoA (R00238, EC 2.3.1.9). Catalysed by acetyl-CoA C-acetyltransferase: MME58_02880, MME58_03920, MME58_14240, MME58_15440.

[Further reactions]
* Delta1-Piperideine-2-carboxylate => L-Pipecolate. L-Pipecolate + NADP+ <=> Delta1-Piperideine-2-carboxylate + NADPH + H+ (R02203, EC 1.5.1.21). Catalysed by delta1-piperideine-2-carboxylate reductase: MME58_10980.
* L-Pipecolate => (S)-2,3,4,5-Tetrahydropyridine-2-carboxylate. (S)-2,3,4,5-Tetrahydropyridine-2-carboxylate <=> L-Pipecolate (R08414). Catalysed by L-pipecolate oxidase: MME58_18030.
* L-2-Aminoadipate <=> 2-Oxoadipate. L-2-Aminoadipate + 2-Oxoglutarate <=> 2-Oxoadipate + L-Glutamate (R01939, EC 2.6.1.39). Catalysed by 2-aminoadipate transaminase: MME58_18040.
* 2-Oxoadipate => (R)-2-Hydroxyglutarate. 2-Oxoadipate + Oxygen <=> (R)-2-Hydroxyglutarate + CO2 (R13011, EC 1.13.11.93). Catalysed by 2-oxoadipate dioxygenase/decarboxylase: MME58_18045.
* (R)-2-Hydroxyglutarate <=> 2-Oxoglutarate (R13036, EC 1.1.-.-). Catalysed by (R)-2-hydroxyglutarate dehydrogenase: MME58_13375.
* [Dihydrolipoyllysine-residue succinyltransferase] S-glutaryldihydrolipoyllysine => Glutaryl-CoA. Glutaryl-CoA + Enzyme N6-(dihydrolipoyl)lysine <=> CoA + [Dihydrolipoyllysine-residue succinyltransferase] S-glutaryldihydrolipoyllysine (R02571, EC 2.3.1.61). Catalysed by 2-oxoglutarate dehydrogenase E2 component (dihydrolipoamide succinyltransferase): odhB (MME58_10315).
* Enzyme N6-(dihydrolipoyl)lysine => Enzyme N6-(lipoyl)lysine. Enzyme N6-(dihydrolipoyl)lysine + NAD+ <=> Enzyme N6-(lipoyl)lysine + NADH + H+ (R07618, EC 1.8.1.4). Catalysed by dihydrolipoyl dehydrogenase: lpdA (MME58_10320).
* 4-Trimethylammoniobutanal => 4-Trimethylammoniobutanoate. 4-Trimethylammoniobutanal + NAD+ + H2O <=> 4-Trimethylammoniobutanoate + NADH + H+ (R03283, EC 1.2.1.3). Catalysed by aldehyde dehydrogenase (NAD+): MME58_17420, MME58_18085.

[Modules complete in this genome]
* Lysine degradation, bacteria, L-lysine => glutarate => succinate/acetyl-CoA (M00957)
